Oxidative phosphorylation in Aeromonas veronii B565
Subsystem of AGORA 1.03 Aeromonas veronii B565, a genome-scale metabolic model of Aeromonas veronii B565. It holds 4 reactions and 10 genes.

reaction | equation | compartment | EC | gene rule | PMID
CCOuq: Cytochrome Cbb3 oxidase (Ubiquinol) | 4 H+ [cytosol] + 0.5 O2 [cytosol] + Ubiquinol-8 [cytosol] → H2O [cytosol] + 4 H+ [extracellular space] + Ubiquinone-8 [cytosol] | several | - | 998088.4.peg.1967 and 998088.4.peg.1968 and 998088.4.peg.1969 and 998088.4.peg.1970 | -
CYO1b: cytochrome-c oxidase (2 protons) | 2 Ferrocytochrome C + 2 H+ + 0.5 O2 → 2 Ferricytochrome c + H2O | cytosol | - | g.3886.peg.1328 or g.3886.peg.1773 or g.3886.peg.1937 or g.3886.peg.1042 | -
CYOmq: Cytochrome oxidase, proton pump (Menaquinol) | 4 H+ [cytosol] + Menaquinol 8 [cytosol] + 0.5 O2 [cytosol] → H2O [cytosol] + 4 H+ [extracellular space] + Menaquinone 8 [cytosol] | several | - | 998088.4.peg.1967 and 998088.4.peg.1968 and 998088.4.peg.1969 and 998088.4.peg.1970 | -
PPA: Inorganic Diphosphatase | H2O + Diphosphate → H+ + 2 phosphate | cytosol | 3.6.1.1 | g.3886.peg.1849 or g.3886.peg.3327 | -

Genes: 998088.4.peg.1967, 998088.4.peg.1968, 998088.4.peg.1969, 998088.4.peg.1970, g.3886.peg.1328, g.3886.peg.1773, g.3886.peg.1937, g.3886.peg.1042, g.3886.peg.1849, g.3886.peg.3327